One subsystem of AGORA2 Enterococcus faecalis B1843, a genome-scale metabolic model of Enterococcus faecalis B1843, version 2.01: 12 reactions and 6 genes.

- Glyceraldehyde 3-phosphate + H+ + Pyruvate -> CO2 + 1-deoxy-D-xylulose 5-phosphate in the cytosol. 1-deoxy-D-xylulose 5-phosphate synthase (EC 4.1.3.37), no gene assigned.
- 1-deoxy-D-xylulose 5-phosphate + H+ + NADPH -> 2-C-methyl-D-erythritol 4-phosphate + NADP+ in the cytosol. 1-deoxy-D-xylulose reductoisomerase (EC 1.1.1.267), no gene assigned.
- 2-C-methyl-D-erythritol 4-phosphate + CTP + H+ -> 4-(cytidine 5-diphospho)-2-C-methyl-D-erythritol + Diphosphate in the cytosol. 2-C-methyl-D-erythritol 4-phosphate cytidylyltransferase (EC 2.7.7.60), encoded by S9M_RS14600.
- 4-(cytidine 5-diphospho)-2-C-methyl-D-erythritol + ATP -> 2-phospho-4-(cytidine 5-diphospho)-2-C-methyl-D-erythritol + ADP + H+ in the cytosol. 4-(cytidine 5-diphospho)-2-C-methyl-D-erythritol kinase (EC 2.7.1.148), encoded by S9M_RS04470.
- 2-phospho-4-(cytidine 5-diphospho)-2-C-methyl-D-erythritol -> 2-C-methyl-D-erythritol 2,4-cyclodiphosphate + CMP in the cytosol. 2-C-methyl-D-erythritol 2,4-cyclodiphosphate synthase (EC 4.6.1.12), encoded by S9M_RS04425.
- 2-C-methyl-D-erythritol 2,4-cyclodiphosphate + NADH -> 1-hydroxy-2-methyl-2-(E)-butenyl 4-diphosphate + H2O + NAD+ in the cytosol. 2C-methyl-D-erythritol 2,4 cyclodiphosphate dehydratase (EC 1.17.7.1), no gene assigned.
- 1-hydroxy-2-methyl-2-(E)-butenyl 4-diphosphate + H+ + NADH -> Dimethylallyl diphosphate + H2O + NAD+ in the cytosol. 1-hydroxy-2-methyl-2-(E)-butenyl 4-diphosphate reductase (dmpp) (EC 1.17.1.2), no gene assigned.
- 2-trans,6-trans,10-trans-geranylgeranyl diphosphate(3-) + Isopentenyl diphosphate -> all-trans-Pentaprenyl diphosphate + Diphosphate in the cytosol. geranylgeranyltranstransferase (EC 2.5.1.81), encoded by (S9M_RS14020 or S9M_RS20315) or S9M_RS20310.
- Isopentenyl diphosphate + all-trans-Pentaprenyl diphosphate -> all-trans-Hexaprenyl diphosphate + Diphosphate in the cytosol. trans-pentaprenyltranstransferase (EC 2.5.1.90), encoded by (S9M_RS14020 or S9M_RS20315) or S9M_RS20310.
- all-trans-Hexaprenyl diphosphate + Isopentenyl diphosphate -> all-trans-Heptaprenyl diphosphate + Diphosphate in the cytosol. trans-hexaprenyltranstransferase (EC 2.5.1.30), encoded by S9M_RS20310 and (S9M_RS14020 or S9M_RS20315).
- all-trans-Heptaprenyl diphosphate + Isopentenyl diphosphate -> all-trans-Octaprenyl diphosphate + Diphosphate in the cytosol. all-trans-Heptaprenyltransferase (EC 2.5.1.90), no gene assigned.
- Farnesyl diphosphate + 4 Isopentenyl diphosphate -> all-trans-Heptaprenyl diphosphate + 4 Diphosphate in the cytosol. prenyl transferase (EC 2.5.1.30), no gene assigned.

Subsystem: Terpenoid backbone biosynthesis